One subsystem of SRR9219958.asm1 (Gibbons-Lab/2021_microbiome_course_data), a genome-scale metabolic model of an organism or community that the file does not name: 12 reactions and 7 genes.
The model file names no subsystems; reactions are grouped by the subsystem or pathway that their identifiers have in BiGG, VMH, KEGG or MetaCyc, so a group may be only a fragment of its pathway.

1. 3-Methyl-2-oxopentanoate:lipoamide oxidoreductase(decarboxylating and acceptor-2-methylpropanoylating), EC 1.2.4.4
   (S)-3-Methyl-2-oxopentanoate + H+ + Lipoamide -> S-(2-Methylbutanoyl)-dihydrolipoamide + CO2  (cytosol)
   Genes: k141_74_55 and k141_74_56

2. S-2-methylbutanoyl-CoA enzyme N6-dihydrolipoyllysine
   S-(2-Methylbutanoyl)-dihydrolipoamide + CoA <-> 2-Methylbutanoyl-CoA + Dihydrolipoamide  (cytosol)

3. 2-methylpropanoyl-CoA enzyme N6-dihydrolipoyllysine
   Dihydrolipoamide + Isobutyryl-CoA <-> S-(2-Methylpropanoyl)-dihydrolipoamide + CoA + H+  (cytosol)

4. BKDA2
   3-Methyl-2-oxobutanoate + Lipoamide -> S-(2-Methylpropanoyl)-dihydrolipoamide + CO2  (cytosol)
   Genes: k141_74_55 and k141_74_56

5. Transport by Glut-5 Transporter into Extracellular Space
   D-Glucarate [extracellular space] <-> D-Glucarate [cytosol]

6. Glycerate kinase
   ATP + (R)-Glycerate -> 3-Phospho-D-glycerate + ADP + H+  (cytosol)
   Genes: k141_141_3

7. Glycerophosphodiester phosphodiesterase (Glycerophosphocholine)
   Sn-Glycero-3-phosphocholine + H2O -> Choline + Glycerol 3-phosphate + H+  (extracellular space)
   Genes: k141_161_4 or k141_79_4

8. Glycerophosphodiester phosphodiesterase (Glycerophosphoethanolamine)
   Glycerophosphoglycerol + H2O -> Glycerol 3-phosphate + Glycerol + H+  (extracellular space)
   Genes: k141_161_4 or k141_79_4

9. Glycerophosphodiester phosphodiesterase (Glycerophosphoserine)
   Glycerophosphoserine + H2O -> Glycerol 3-phosphate + H+ + L-Serine  (extracellular space)
   Genes: k141_161_4 or k141_79_4

10. Glycerophosphodiester phosphodiesterase (Glycerophosphoglycerol)
   Glycerophosphoglycerol [extracellular space] + H2O [cytosol] -> Glycerol 3-phosphate [cytosol] + Glycerol [cytosol] + H+ [cytosol]
   Genes: k141_161_4 or k141_79_4

11. Glycerol kinase (reversible)
   ATP + Glycerol -> ADP + Glycerol 3-phosphate + H+  (cytosol)
   Genes: k141_98_74

12. NAD diphosphatase, peroxisomal
   H2O + NAD+ <-> AMP + NMN + 2 H+  (cytosol)
   Genes: k141_123_20

Genes: k141_74_55, k141_74_56, k141_141_3, k141_98_74, k141_161_4, k141_79_4, k141_123_20

Subsystem: Lipid Metabolism